A KEGG organism pathway
Organism: eko (part 1 of 2)
The steps and any description are KEGG's general ones. This genome's genes are matched to them by orthology.

Reaction sequence 1:
1. beta-D-Glucose 6-phosphate <=> D-Glucono-1,5-lactone 6-phosphate. beta-D-Glucose 6-phosphate + NADP+ <=> D-Glucono-1,5-lactone 6-phosphate + NADPH + H+ (R02736, EC 1.1.1.363, 1.1.1.49). Catalysed by glucose-6-phosphate 1-dehydrogenase: EKO11_1918. Alternatively: beta-D-Glucose 6-phosphate + NAD+ <=> D-Glucono-1,5-lactone 6-phosphate + NADH + H+ (R10907, EC 1.1.1.363). Catalysed by glucose-6-phosphate 1-dehydrogenase: EKO11_1918.
2. D-Glucono-1,5-lactone 6-phosphate <=> 6-Phospho-D-gluconate. D-Glucono-1,5-lactone 6-phosphate + H2O <=> 6-Phospho-D-gluconate (R02035, EC 3.1.1.31). Catalysed by 6-phosphogluconolactonase: EKO11_3119.
3. 6-Phospho-D-gluconate <=> D-Ribulose 5-phosphate. 6-Phospho-D-gluconate + NADP+ <=> D-Ribulose 5-phosphate + CO2 + NADPH + H+ (R01528, EC 1.1.1.44). Catalysed by 6-phosphogluconate dehydrogenase: EKO11_1765. Alternatively: 6-Phospho-D-gluconate + NAD+ <=> D-Ribulose 5-phosphate + CO2 + NADH + H+ (R10221, EC 1.1.1.343). Catalysed by 6-phosphogluconate dehydrogenase: EKO11_1765.
4. D-Ribulose 5-phosphate <=> D-Xylulose 5-phosphate (R01529, EC 5.1.3.1). Catalysed by ribulose-phosphate 3-epimerase: EKO11_0359.
5. From the product of step 3: D-Ribulose 5-phosphate <=> D-Ribose 5-phosphate. D-Ribose 5-phosphate <=> D-Ribulose 5-phosphate (R01056, EC 5.3.1.6). Catalysed by ribose 5-phosphate isomerase A: EKO11_0818; ribose 5-phosphate isomerase B: EKO11_4228.
6. D-Ribose 5-phosphate + D-Xylulose 5-phosphate <=> Sedoheptulose 7-phosphate + D-Glyceraldehyde 3-phosphate. Sedoheptulose 7-phosphate + D-Glyceraldehyde 3-phosphate <=> D-Ribose 5-phosphate + D-Xylulose 5-phosphate (R01641, EC 2.2.1.1). Catalysed by transketolase: EKO11_0792, EKO11_1273.
7. Sedoheptulose 7-phosphate + D-Glyceraldehyde 3-phosphate <=> D-Erythrose 4-phosphate + D-Fructose 6-phosphate (R08575, EC 2.2.1.2). Catalysed by transaldolase: EKO11_1274, EKO11_3903.
8. D-Erythrose 4-phosphate + D-Xylulose 5-phosphate <=> D-Fructose 6-phosphate + D-Glyceraldehyde 3-phosphate. D-Fructose 6-phosphate + D-Glyceraldehyde 3-phosphate <=> D-Erythrose 4-phosphate + D-Xylulose 5-phosphate (R01067, EC 2.2.1.1). Catalysed by transketolase: EKO11_0792, EKO11_1273.
9. D-Fructose 6-phosphate <=> alpha-D-Glucose 6-phosphate. alpha-D-Glucose 6-phosphate <=> D-Fructose 6-phosphate (R13199, EC 5.3.1.9). Catalysed by glucose-6-phosphate isomerase: EKO11_4297.
10. alpha-D-Glucose 6-phosphate <=> beta-D-Glucose 6-phosphate (R02739, EC 5.1.3.15, 5.3.1.9). Catalysed by glucose-6-phosphate 1-epimerase: EKO11_1995; glucose-6-phosphate isomerase: EKO11_4297.

Reaction sequence 2:
1. Phenylacetic acid <=> Phenylacetyl-CoA. ATP + Phenylacetic acid + CoA <=> AMP + Diphosphate + Phenylacetyl-CoA (R02539, EC 6.2.1.30). Catalysed by phenylacetate-CoA ligase: EKO11_2415.
2. Phenylacetyl-CoA <=> 2-(1,2-Epoxy-1,2-dihydrophenyl)acetyl-CoA. Phenylacetyl-CoA + Oxygen + NADPH + H+ <=> 2-(1,2-Epoxy-1,2-dihydrophenyl)acetyl-CoA + H2O + NADP+ (R09838, EC 1.14.13.149). Catalysed by ring-1,2-phenylacetyl-CoA epoxidase subunit PaaA: EKO11_2425; ring-1,2-phenylacetyl-CoA epoxidase subunit PaaB: EKO11_2424; ring-1,2-phenylacetyl-CoA epoxidase subunit PaaC: EKO11_2423; ring-1,2-phenylacetyl-CoA epoxidase subunit PaaD: EKO11_2422; ring-1,2-phenylacetyl-CoA epoxidase subunit PaaE: EKO11_2421.
3. 2-(1,2-Epoxy-1,2-dihydrophenyl)acetyl-CoA <=> 2-Oxepin-2(3H)-ylideneacetyl-CoA (R09837, EC 5.3.3.18). Catalysed by 2-(1,2-epoxy-1,2-dihydrophenyl)acetyl-CoA isomerase: EKO11_2419.
4. 2-Oxepin-2(3H)-ylideneacetyl-CoA <=> 3-Oxo-5,6-dehydrosuberyl-CoA semialdehyde. 2-Oxepin-2(3H)-ylideneacetyl-CoA + H2O <=> 3-Oxo-5,6-dehydrosuberyl-CoA semialdehyde (R09836, EC 3.3.2.12). Catalysed by oxepin-CoA hydrolase / 3-oxo-5,6-dehydrosuberyl-CoA semialdehyde dehydrogenase: EKO11_2426.
5. 3-Oxo-5,6-dehydrosuberyl-CoA semialdehyde <=> 3-Oxo-5,6-dehydrosuberyl-CoA. 3-Oxo-5,6-dehydrosuberyl-CoA semialdehyde + NADP+ + H2O <=> 3-Oxo-5,6-dehydrosuberyl-CoA + NADPH + H+ (R09820, EC 1.2.1.91). Catalysed by oxepin-CoA hydrolase / 3-oxo-5,6-dehydrosuberyl-CoA semialdehyde dehydrogenase: EKO11_2426.
6. 3-Oxo-5,6-dehydrosuberyl-CoA <=> 5-Carboxy-2-pentenoyl-CoA. 3-Oxo-5,6-dehydrosuberyl-CoA + CoA <=> 5-Carboxy-2-pentenoyl-CoA + Acetyl-CoA (R09839, EC 2.3.1.223). Catalysed by 3-oxo-5,6-didehydrosuberyl-CoA/3-oxoadipyl-CoA thiolase: EKO11_2416; 2-(1,2-epoxy-1,2-dihydrophenyl)acetyl-CoA isomerase: EKO11_2419.
7. 5-Carboxy-2-pentenoyl-CoA <=> (3S)-3-Hydroxyadipyl-CoA. 5-Carboxy-2-pentenoyl-CoA + H2O <=> (3S)-3-Hydroxyadipyl-CoA (R06942, EC 4.2.1.17). Catalysed by enoyl-CoA hydratase: EKO11_2420; 3-hydroxyacyl-CoA dehydrogenase / enoyl-CoA hydratase / 3-hydroxybutyryl-CoA epimerase: EKO11_1425; 3-hydroxyacyl-CoA dehydrogenase / enoyl-CoA hydratase / 3-hydroxybutyryl-CoA epimerase / enoyl-CoA isomerase: EKO11_4513.
8. (3S)-3-Hydroxyadipyl-CoA <=> 3-Oxoadipyl-CoA. (3S)-3-Hydroxyadipyl-CoA + NAD+ <=> 3-Oxoadipyl-CoA + NADH + H+ (R06941, EC 1.1.1.157, 1.1.1.35). Catalysed by 3-hydroxybutyryl-CoA dehydrogenase: EKO11_2418; 3-hydroxyacyl-CoA dehydrogenase / enoyl-CoA hydratase / 3-hydroxybutyryl-CoA epimerase: EKO11_1425; 3-hydroxyacyl-CoA dehydrogenase / enoyl-CoA hydratase / 3-hydroxybutyryl-CoA epimerase / enoyl-CoA isomerase: EKO11_4513.
9. 3-Oxoadipyl-CoA <=> Succinyl-CoA. Succinyl-CoA + Acetyl-CoA <=> CoA + 3-Oxoadipyl-CoA (R00829, EC 2.3.1.16, 2.3.1.174). Catalysed by acetyl-CoA acyltransferase: EKO11_1424, EKO11_4514; 3-oxo-5,6-didehydrosuberyl-CoA/3-oxoadipyl-CoA thiolase: EKO11_2416.

Reaction sequence 3 (genes listed for only part of it):
1. trans-Cinnamate <=> cis-3-(3-Carboxyethenyl)-3,5-cyclohexadiene-1,2-diol. trans-Cinnamate + Oxygen + NADH + H+ <=> cis-3-(3-Carboxyethenyl)-3,5-cyclohexadiene-1,2-diol + NAD+ (R06783, EC 1.14.12.19). Catalysed by 3-phenylpropionate/trans-cinnamate dioxygenase ferredoxin reductase component: EKO11_1191; 3-phenylpropionate/trans-cinnamate dioxygenase subunit alpha: EKO11_1195; 3-phenylpropionate/trans-cinnamate dioxygenase subunit beta: EKO11_1194; 3-phenylpropionate/trans-cinnamate dioxygenase ferredoxin component: EKO11_1193.
2. cis-3-(3-Carboxyethenyl)-3,5-cyclohexadiene-1,2-diol <=> trans-2,3-Dihydroxycinnamate. cis-3-(3-Carboxyethenyl)-3,5-cyclohexadiene-1,2-diol + NAD+ <=> trans-2,3-Dihydroxycinnamate + NADH + H+ (R06785, EC 1.3.1.87). Catalysed by 2,3-dihydroxy-2,3-dihydrophenylpropionate dehydrogenase: EKO11_1192.
3. From the substrate of step 1: trans-Cinnamate => trans-3-Hydroxycinnamate. Reaction R06781. No gene is listed for this step.
4. trans-3-Hydroxycinnamate <=> trans-2,3-Dihydroxycinnamate. trans-3-Hydroxycinnamate + Oxygen + NADH + H+ <=> trans-2,3-Dihydroxycinnamate + H2O + NAD+ (R06787, EC 1.14.13.127). Catalysed by 3-(3-hydroxy-phenyl)propionate hydroxylase: EKO11_3495.
5. trans-2,3-Dihydroxycinnamate <=> 2-Hydroxy-6-ketononatrienedioate. trans-2,3-Dihydroxycinnamate + Oxygen <=> 2-Hydroxy-6-ketononatrienedioate (R06788, EC 1.13.11.16). Catalysed by 2,3-dihydroxyphenylpropionate 1,2-dioxygenase: EKO11_3494.
6. 2-Hydroxy-6-ketononatrienedioate <=> 2-Hydroxy-2,4-pentadienoate. 2-Hydroxy-6-ketononatrienedioate + H2O <=> 2-Hydroxy-2,4-pentadienoate + Fumarate (R06789, EC 3.7.1.14). Catalysed by 2-hydroxy-6-oxonona-2,4-dienedioate hydrolase: EKO11_3493.
7. 2-Hydroxy-2,4-pentadienoate <=> 4-Hydroxy-2-oxopentanoate. 2-Hydroxy-2,4-pentadienoate + H2O <=> 4-Hydroxy-2-oxopentanoate (R02601, EC 4.2.1.80). Catalysed by 2-keto-4-pentenoate hydratase: EKO11_3492.
8. 4-Hydroxy-2-oxopentanoate <=> Acetaldehyde. Acetaldehyde + Pyruvate <=> 4-Hydroxy-2-oxopentanoate (R00750, EC 4.1.3.39). Catalysed by 4-hydroxy 2-oxovalerate aldolase: EKO11_3490.
9. Acetaldehyde <=> Acetyl-CoA. Acetaldehyde + CoA + NAD+ <=> Acetyl-CoA + NADH + H+ (R00228, EC 1.2.1.10). Catalysed by aldehyde dehydrogenase: EKO11_1283; acetaldehyde dehydrogenase / alcohol dehydrogenase: EKO11_2613; acetaldehyde dehydrogenase: EKO11_3491.

Reaction sequence 4:
1. L-Lysine <=> Cadaverine. L-Lysine <=> Cadaverine + CO2 (R00462, EC 4.1.1.18). Catalysed by lysine decarboxylase: EKO11_3732, EKO11_4187.
2. Cadaverine <=> 5-Aminopentanal. Cadaverine + 2-Oxoglutarate <=> 5-Aminopentanal + L-Glutamate (R12214, EC 2.6.1.82). Catalysed by putrescine aminotransferase: EKO11_0646.
3. 5-Aminopentanal <=> 5-Aminopentanoate. 5-Aminopentanal + NAD+ + H2O <=> 5-Aminopentanoate + NADH + H+ (R12215, EC 1.2.1.19). Catalysed by aminobutyraldehyde dehydrogenase: EKO11_2375.
4. 5-Aminopentanoate <=> 5-Oxopentanoate. 5-Aminopentanoate + 2-Oxoglutarate <=> 5-Oxopentanoate + L-Glutamate (R02274, EC 2.6.1.48). Catalysed by 4-aminobutyrate aminotransferase / (S)-3-amino-2-methylpropionate transaminase / 5-aminovalerate transaminase: EKO11_1109.
5. 5-Oxopentanoate <=> Glutarate. 5-Oxopentanoate + NAD+ + H2O <=> Glutarate + NADH + H+ (R02401, EC 1.2.1.20). Catalysed by succinate-semialdehyde dehydrogenase / glutarate-semialdehyde dehydrogenase: EKO11_1110.
6. Glutarate + 2-Oxoglutarate <=> (S)-2-Hydroxyglutarate + Succinate. Glutarate + 2-Oxoglutarate + Oxygen <=> (S)-2-Hydroxyglutarate + Succinate + CO2 (R12216, EC 1.14.11.64). Catalysed by glutarate dioxygenase: EKO11_1112.
7. (S)-2-Hydroxyglutarate <=> 2-Oxoglutarate. (S)-2-Hydroxyglutarate + Quinone <=> 2-Oxoglutarate + Hydroquinone (R12217, EC 1.1.5.13). Catalysed by (S)-2-hydroxyglutarate dehydrogenase: EKO11_1111.

Reaction sequence 5 (genes listed for only part of it):
1. Oxaloacetate + Propanoyl-CoA <=> 2-Methylcitrate. 2-Methylcitrate + CoA <=> Propanoyl-CoA + Oxaloacetate + H2O (R00931, EC 2.3.3.5). Catalysed by 2-methylcitrate synthase: EKO11_3509.
2. 2-Methylcitrate <=> 2-Methyl-trans-aconitate. Reaction R11263. No gene is listed for this step.
3. 2-Methyl-trans-aconitate <=> (Z)-But-2-ene-1,2,3-tricarboxylate. Reaction R11264. No gene is listed for this step.
- Alternative to steps 2-3: 2-Methylcitrate <=> (Z)-But-2-ene-1,2,3-tricarboxylate. 2-Methylcitrate <=> (Z)-But-2-ene-1,2,3-tricarboxylate + H2O (R04424, EC 4.2.1.79). Catalysed by 2-methylcitrate dehydratase: EKO11_3508.
4. (Z)-But-2-ene-1,2,3-tricarboxylate <=> (2S,3R)-3-Hydroxybutane-1,2,3-tricarboxylate. (2S,3R)-3-Hydroxybutane-1,2,3-tricarboxylate <=> (Z)-But-2-ene-1,2,3-tricarboxylate + H2O (R04425, EC 4.2.1.99). Catalysed by aconitate hydratase 2 / 2-methylisocitrate dehydratase: EKO11_3798; aconitate hydratase A / 2-methylisocitrate dehydratase: EKO11_2575.
5. (2S,3R)-3-Hydroxybutane-1,2,3-tricarboxylate <=> Succinate. (2S,3R)-3-Hydroxybutane-1,2,3-tricarboxylate <=> Pyruvate + Succinate (R00409, EC 4.1.3.30). Catalysed by isocitrate/methylisocitrate lyase: EKO11_4310; methylisocitrate lyase: EKO11_3510.
6. Succinate <=> Fumarate. Quinone + Succinate <=> Hydroquinone + Fumarate (R02164, EC 1.3.5.1). Catalysed by succinate dehydrogenase flavoprotein subunit: EKO11_3156; succinate dehydrogenase iron-sulfur subunit: EKO11_3155; succinate dehydrogenase cytochrome b subunit: EKO11_3158; succinate dehydrogenase membrane anchor subunit: EKO11_3157; succinate dehydrogenase flavoprotein subunit: EKO11_4159; succinate dehydrogenase iron-sulfur subunit: EKO11_4160; succinate dehydrogenase subunit C: EKO11_4161; succinate dehydrogenase subunit D: EKO11_4162.
7. Fumarate <=> (S)-Malate. (S)-Malate <=> Fumarate + H2O (R01082, EC 4.2.1.2). Catalysed by fumarate hydratase D: EKO11_2100; fumarate hydratase, class I: EKO11_2165, EKO11_4197; fumarate hydratase, class II: EKO11_2166; fumarate hydratase E: EKO11_0797.
8. (S)-Malate <=> Oxaloacetate. (S)-Malate + NAD+ <=> Oxaloacetate + NADH + H+ (R00342, EC 1.1.1.37). Catalysed by malate dehydrogenase: EKO11_0488. Alternatively: (S)-Malate + Quinone <=> Oxaloacetate + Hydroquinone (R00361, EC 1.1.5.4). Catalysed by malate dehydrogenase (quinone): EKO11_1545.

Reaction sequence 6:
1. 3,4-Dihydroxyphenylacetate <=> 2-Hydroxy-5-carboxymethylmuconate semialdehyde. 3,4-Dihydroxyphenylacetate + Oxygen <=> 2-Hydroxy-5-carboxymethylmuconate semialdehyde (R03303, EC 1.13.11.15). Catalysed by 3,4-dihydroxyphenylacetate 2,3-dioxygenase: EKO11_3962.
2. 2-Hydroxy-5-carboxymethylmuconate semialdehyde <=> 5-Carboxymethyl-2-hydroxymuconate. 2-Hydroxy-5-carboxymethylmuconate semialdehyde + NAD+ + H2O <=> 5-Carboxymethyl-2-hydroxymuconate + NADH + H+ (R04418, EC 1.2.1.60). Catalysed by 5-carboxymethyl-2-hydroxymuconic-semialdehyde dehydrogenase: EKO11_3961.
3. 5-Carboxymethyl-2-hydroxymuconate <=> 5-Carboxy-2-oxohept-3-enedioate (R04379, EC 5.3.3.10). Catalysed by 5-carboxymethyl-2-hydroxymuconate isomerase: EKO11_3963.
4. 5-Carboxy-2-oxohept-3-enedioate <=> 2-Hydroxyhepta-2,4-dienedioate. 5-Carboxy-2-oxohept-3-enedioate <=> 2-Hydroxyhepta-2,4-dienedioate + CO2 (R04380, EC 4.1.1.68). Catalysed by 5-oxopent-3-ene-1,2,5-tricarboxylate decarboxylase / 2-hydroxyhepta-2,4-diene-1,7-dioate isomerase: EKO11_3960.
5. 2-Hydroxyhepta-2,4-dienedioate <=> 2-Oxohept-3-enedioate. 2-Oxohept-3-enedioate <=> 2-Hydroxyhepta-2,4-dienedioate (R04134, EC 5.3.3.-). Catalysed by 5-oxopent-3-ene-1,2,5-tricarboxylate decarboxylase / 2-hydroxyhepta-2,4-diene-1,7-dioate isomerase: EKO11_3960.

Reaction sequence 7:
1. D-Galacturonate <=> D-Tagaturonate (R01983, EC 5.3.1.12). Catalysed by glucuronate isomerase: EKO11_0627.
2. D-Tagaturonate <=> D-Altronate. D-Altronate + NAD+ <=> D-Tagaturonate + NADH + H+ (R02555, EC 1.1.1.58). Catalysed by tagaturonate reductase: EKO11_2295.
3. D-Altronate <=> 2-Dehydro-3-deoxy-D-gluconate. D-Altronate <=> 2-Dehydro-3-deoxy-D-gluconate + H2O (R01540, EC 4.2.1.7). Catalysed by altronate hydrolase: EKO11_0628.
4. 2-Dehydro-3-deoxy-D-gluconate <=> 2-Dehydro-3-deoxy-6-phospho-D-gluconate. ATP + 2-Dehydro-3-deoxy-D-gluconate <=> ADP + 2-Dehydro-3-deoxy-6-phospho-D-gluconate (R01541, EC 2.7.1.45). Catalysed by 2-dehydro-3-deoxygluconokinase: EKO11_0213.
5. 2-Dehydro-3-deoxy-6-phospho-D-gluconate <=> Pyruvate + D-Glyceraldehyde 3-phosphate. 2-Dehydro-3-deoxy-6-phospho-D-gluconate <=> D-Glyceraldehyde 3-phosphate + Pyruvate (R05605, EC 4.1.2.14). Catalysed by 2-dehydro-3-deoxyphosphogluconate aldolase / (4S)-4-hydroxy-2-oxoglutarate aldolase: EKO11_1920.

Reaction sequence 8:
1. Sulfate <=> Adenylyl sulfate. ATP + Sulfate <=> Diphosphate + Adenylyl sulfate (R00529, EC 2.7.7.4). Catalysed by sulfate adenylyltransferase subunit 1: EKO11_1018; sulfate adenylyltransferase subunit 2: EKO11_1017.
2. Adenylyl sulfate <=> 3'-Phosphoadenylyl sulfate. ATP + Adenylyl sulfate <=> ADP + 3'-Phosphoadenylyl sulfate (R00509, EC 2.7.1.25). Catalysed by adenylylsulfate kinase: EKO11_1019.
3. 3'-Phosphoadenylyl sulfate <=> Sulfite. Thioredoxin + 3'-Phosphoadenylyl sulfate <=> Thioredoxin disulfide + Sulfite + Adenosine 3',5'-bisphosphate (R02021, EC 1.8.4.8). Catalysed by phosphoadenosine phosphosulfate reductase: EKO11_1006.
4. Sulfite <=> Hydrogen sulfide. Hydrogen sulfide + 3 NADP+ + 3 H2O <=> Sulfite + 3 NADPH + 3 H+ (R00858, EC 1.8.1.2). Catalysed by sulfite reductase (NADPH) flavoprotein alpha-component: EKO11_1004; sulfite reductase (NADPH) hemoprotein beta-component: EKO11_1005.

Reaction sequence 9:
1. Nitrate => Nitrite. Nitrite + Acceptor + H2O <=> Nitrate + Reduced acceptor (R00798, EC 1.7.99.-). Catalysed by nitrate reductase / nitrite oxidoreductase, alpha subunit: EKO11_2352, EKO11_2625; nitrate reductase / nitrite oxidoreductase, beta subunit: EKO11_2353, EKO11_2624; nitrate reductase gamma subunit: EKO11_2355, EKO11_2622; nitrate reductase (cytochrome): EKO11_1550; nitrate reductase (cytochrome), electron transfer subunit: EKO11_1553. Alternatively: Nitrate + Hydroquinone <=> Nitrite + Quinone + H2O (R09497, EC 1.7.5.1). Catalysed by nitrate reductase / nitrite oxidoreductase, alpha subunit: EKO11_2352, EKO11_2625; nitrate reductase / nitrite oxidoreductase, beta subunit: EKO11_2353, EKO11_2624; nitrate reductase gamma subunit: EKO11_2355, EKO11_2622. Alternatively: 2 Ferrocytochrome + Nitrate <=> 2 Ferricytochrome + Nitrite + H2O (R03071, EC 1.9.6.1). Catalysed by nitrate reductase (cytochrome): EKO11_1550.
2. Nitrite <=> Ammonia. Ammonia + 3 NAD+ + 2 H2O <=> Nitrite + 3 NADH + 3 H+ (R00787, EC 1.7.1.15). Catalysed by nitrite reductase (NADH) large subunit: EKO11_0379; nitrite reductase (NADH) small subunit: EKO11_0378. Alternatively: Ammonia + 2 H2O + 6 Ferricytochrome c <=> Nitrite + 6 Ferrocytochrome c + 6 H+ (R05712, EC 1.7.2.2). Catalysed by nitrite reductase (cytochrome c-552): EKO11_4250.

Reaction sequence 10:
1. Acetyl-CoA <=> Acetyl phosphate. Acetyl-CoA + Orthophosphate <=> CoA + Acetyl phosphate (R00230, EC 2.3.1.8). Catalysed by phosphate acetyltransferase: EKO11_1468.
2. Acetyl phosphate <=> Acetate. ATP + Acetate <=> ADP + Acetyl phosphate (R00315, EC 2.7.2.1). Catalysed by acetate kinase: EKO11_1469.

Reaction sequence 11 (genes listed for only part of it):
1. Acetyl-CoA <=> Pyruvate. 2 Reduced ferredoxin + Acetyl-CoA + CO2 + 2 H+ <=> 2 Oxidized ferredoxin + Pyruvate + CoA (R01196, EC 1.2.7.1). Catalysed by pyruvate-ferredoxin/flavodoxin oxidoreductase: EKO11_2436. Alternatively: Pyruvate + CoA + Oxidized flavodoxin <=> Acetyl-CoA + CO2 + Reduced flavodoxin (R10866, EC 1.2.8.1). Catalysed by pyruvate-ferredoxin/flavodoxin oxidoreductase: EKO11_2436.
2. Pyruvate <=> Phosphoenolpyruvate. ATP + Pyruvate + H2O <=> AMP + Phosphoenolpyruvate + Orthophosphate (R00199, EC 2.7.9.2). Catalysed by pyruvate, water dikinase: EKO11_2073.
3. Phosphoenolpyruvate <=> Oxaloacetate. Orthophosphate + Oxaloacetate <=> H2O + Phosphoenolpyruvate + CO2 (R00345, EC 4.1.1.31). Catalysed by phosphoenolpyruvate carboxylase: EKO11_4356.
4. Oxaloacetate <=> (S)-Malate. Reaction R00342 (EKO11_0488), as in step 8 of reaction sequence 5.
5. (S)-Malate <=> Fumarate. Reaction R01082 (EKO11_2100, EKO11_2165, EKO11_4197, EKO11_2166, EKO11_0797), as in step 7 of reaction sequence 5.
6. Fumarate <=> Succinate. Reaction R02164 (EKO11_3156, EKO11_3155, EKO11_3158, EKO11_3157, EKO11_4159, EKO11_4160, EKO11_4161, EKO11_4162), as in step 6 of reaction sequence 5.
7. Succinate <=> Succinyl-CoA. ATP + Succinate + CoA <=> ADP + Orthophosphate + Succinyl-CoA (R00405, EC 6.2.1.5). Catalysed by succinyl-CoA synthetase alpha subunit: EKO11_3151; succinyl-CoA synthetase beta subunit: EKO11_3152.
8. Succinyl-CoA <=> 2-Oxoglutarate. Reaction R01197. No gene is listed for this step.
9. 2-Oxoglutarate <=> Isocitrate. Isocitrate + NADP+ <=> 2-Oxoglutarate + CO2 + NADPH + H+ (R00267, EC 1.1.1.42). Catalysed by isocitrate dehydrogenase: EKO11_2698.
10. Isocitrate <=> cis-Aconitate. Isocitrate <=> cis-Aconitate + H2O (R01900, EC 4.2.1.3). Catalysed by aconitate hydratase: EKO11_2575, EKO11_3115; aconitate hydratase 2 / 2-methylisocitrate dehydratase: EKO11_3798.
11. cis-Aconitate <=> Citrate. Citrate <=> cis-Aconitate + H2O (R01325, EC 4.2.1.3). Catalysed by aconitate hydratase: EKO11_2575, EKO11_3115; aconitate hydratase 2 / 2-methylisocitrate dehydratase: EKO11_3798.
12. Citrate <=> (3S)-Citryl-CoA. Reaction R01322. No gene is listed for this step.
13. (3S)-Citryl-CoA <=> Oxaloacetate + Acetyl-CoA. Reaction R00354. No gene is listed for this step.

Reaction sequence 12 (genes listed for only part of it):
1. CO2 + D-Ribulose 1,5-bisphosphate <=> 3-Phospho-D-glycerate. Reaction R00024. No gene is listed for this step.
2. 3-Phospho-D-glycerate <=> 3-Phospho-D-glyceroyl phosphate. ATP + 3-Phospho-D-glycerate <=> ADP + 3-Phospho-D-glyceroyl phosphate (R01512, EC 2.7.2.3). Catalysed by phosphoglycerate kinase: EKO11_0805.
3. 3-Phospho-D-glyceroyl phosphate <=> D-Glyceraldehyde 3-phosphate. D-Glyceraldehyde 3-phosphate + Orthophosphate + NAD+ <=> 3-Phospho-D-glyceroyl phosphate + NADH + H+ (R01061, EC 1.2.1.12). Catalysed by glyceraldehyde 3-phosphate dehydrogenase (phosphorylating): EKO11_1996, EKO11_2402.
4. D-Glyceraldehyde 3-phosphate <=> Glycerone phosphate (R01015, EC 5.3.1.1). Catalysed by triosephosphate isomerase (TIM): EKO11_4396.
5. D-Glyceraldehyde 3-phosphate + Glycerone phosphate <=> D-Fructose 1,6-bisphosphate. D-Fructose 1,6-bisphosphate <=> Glycerone phosphate + D-Glyceraldehyde 3-phosphate (R01068, EC 4.1.2.13). Catalysed by fructose-bisphosphate aldolase, class II: EKO11_0806; fructose-bisphosphate aldolase, class I: EKO11_1657.
6. D-Fructose 1,6-bisphosphate <=> D-Fructose 6-phosphate. D-Fructose 1,6-bisphosphate + H2O <=> D-Fructose 6-phosphate + Orthophosphate (R00762, EC 3.1.3.11). Catalysed by fructose-1,6-bisphosphatase II: EKO11_0796; fructose-1,6-bisphosphatase I: EKO11_4079.
7. D-Fructose 6-phosphate + D-Glyceraldehyde 3-phosphate <=> D-Erythrose 4-phosphate + D-Xylulose 5-phosphate. Reaction R01067 (EKO11_0792, EKO11_1273), as in step 8 of reaction sequence 1.
8. D-Erythrose 4-phosphate + Glycerone phosphate <=> Sedoheptulose 1,7-bisphosphate. Sedoheptulose 1,7-bisphosphate <=> Glycerone phosphate + D-Erythrose 4-phosphate (R01829, EC 4.1.2.13). Catalysed by fructose-bisphosphate aldolase, class II: EKO11_0806; fructose-bisphosphate aldolase, class I: EKO11_1657.
9. From the product of step 7: D-Erythrose 4-phosphate + D-Fructose 6-phosphate <=> Sedoheptulose 7-phosphate + D-Glyceraldehyde 3-phosphate. Reaction R08575 (EKO11_1274, EKO11_3903), as in step 7 of reaction sequence 1.
10. From the product of step 8: Sedoheptulose 1,7-bisphosphate <=> Sedoheptulose 7-phosphate. Reaction R01845. No gene is listed for this step.
11. Sedoheptulose 7-phosphate + D-Glyceraldehyde 3-phosphate <=> D-Ribose 5-phosphate + D-Xylulose 5-phosphate. Reaction R01641 (EKO11_0792, EKO11_1273), as in step 6 of reaction sequence 1.
12. D-Ribose 5-phosphate <=> D-Ribulose 5-phosphate. Reaction R01056 (EKO11_0818, EKO11_4228), as in step 5 of reaction sequence 1.
13. From the product of step 11: D-Xylulose 5-phosphate <=> D-Ribulose 5-phosphate. Reaction R01529 (EKO11_0359), as in step 4 of reaction sequence 1.
14. D-Ribulose 5-phosphate <=> D-Ribulose 1,5-bisphosphate. Reaction R01523. No gene is listed for this step.

Reaction sequence 13 (genes listed for only part of it):
1. L-Lysine <=> 5-Aminopentanamide. Reaction R00449. No gene is listed for this step.
2. 5-Aminopentanamide <=> 5-Aminopentanoate. Reaction R02273. No gene is listed for this step.
3. 5-Aminopentanoate <=> 5-Oxopentanoate. Reaction R02274 (EKO11_1109), as in step 4 of reaction sequence 4.
4. 5-Oxopentanoate <=> Glutarate. Reaction R02401 (EKO11_1110), as in step 5 of reaction sequence 4.
5. Glutarate + 2-Oxoglutarate <=> (S)-2-Hydroxyglutarate + Succinate. Reaction R12216 (EKO11_1112), as in step 6 of reaction sequence 4.
6. (S)-2-Hydroxyglutarate <=> 2-Oxoglutarate. Reaction R12217 (EKO11_1111), as in step 7 of reaction sequence 4.
7. From the product of step 4: Glutarate <=> Glutaryl-CoA. Reaction R13035. No gene is listed for this step.
8. Glutaryl-CoA <=> Crotonoyl-CoA. Reaction R02488. No gene is listed for this step.
9. Crotonoyl-CoA <=> (S)-3-Hydroxybutanoyl-CoA. (S)-3-Hydroxybutanoyl-CoA <=> Crotonoyl-CoA + H2O (R03026, EC 4.2.1.17). Catalysed by enoyl-CoA hydratase: EKO11_2420; 3-hydroxyacyl-CoA dehydrogenase / enoyl-CoA hydratase / 3-hydroxybutyryl-CoA epimerase: EKO11_1425; 3-hydroxyacyl-CoA dehydrogenase / enoyl-CoA hydratase / 3-hydroxybutyryl-CoA epimerase / enoyl-CoA isomerase: EKO11_4513.
10. (S)-3-Hydroxybutanoyl-CoA <=> Acetoacetyl-CoA. (S)-3-Hydroxybutanoyl-CoA + NAD+ <=> Acetoacetyl-CoA + NADH + H+ (R01975, EC 1.1.1.35). Catalysed by 3-hydroxyacyl-CoA dehydrogenase / enoyl-CoA hydratase / 3-hydroxybutyryl-CoA epimerase: EKO11_1425; 3-hydroxyacyl-CoA dehydrogenase / enoyl-CoA hydratase / 3-hydroxybutyryl-CoA epimerase / enoyl-CoA isomerase: EKO11_4513.
11. Acetoacetyl-CoA <=> Acetyl-CoA. 2 Acetyl-CoA <=> CoA + Acetoacetyl-CoA (R00238, EC 2.3.1.16, 2.3.1.9). Catalysed by acetyl-CoA C-acetyltransferase: EKO11_0896; acetyl-CoA acyltransferase: EKO11_1424, EKO11_4514.

Reaction sequence 14:
1. Ascorbate <=> L-Ascorbate 6-phosphate. Protein N(pi)-phospho-L-histidine + Ascorbate <=> Protein histidine + L-Ascorbate 6-phosphate (R07671, EC 2.7.1.194). Catalysed by ascorbate PTS system EIIA or EIIAB component: EKO11_4117; ascorbate PTS system EIIC component: EKO11_4119.
2. L-Ascorbate 6-phosphate <=> 3-Dehydro-L-gulonate 6-phosphate. L-Ascorbate 6-phosphate + H2O <=> 3-Dehydro-L-gulonate 6-phosphate (R07677, EC 3.1.1.-). Catalysed by L-ascorbate 6-phosphate lactonase: EKO11_4120.
3. 3-Dehydro-L-gulonate 6-phosphate <=> L-Xylulose 5-phosphate. 3-Dehydro-L-gulonate 6-phosphate + H+ <=> L-Xylulose 5-phosphate + CO2 (R07125, EC 4.1.1.85). Catalysed by 3-dehydro-L-gulonate-6-phosphate decarboxylase: EKO11_0145, EKO11_4116.
4. L-Xylulose 5-phosphate <=> L-Ribulose 5-phosphate. L-Ribulose 5-phosphate <=> L-Xylulose 5-phosphate (R03244, EC 5.1.3.22). Catalysed by L-ribulose-5-phosphate 3-epimerase: EKO11_0144, EKO11_4115.
5. L-Ribulose 5-phosphate <=> D-Xylulose 5-phosphate (R05850, EC 5.1.3.4). Catalysed by L-ribulose-5-phosphate 4-epimerase: EKO11_0143, EKO11_3853, EKO11_4114.

Further reactions:
- Acetyl-CoA <=> Malonyl-CoA. ATP + Acetyl-CoA + HCO3- <=> ADP + Orthophosphate + Malonyl-CoA (R00742, EC 6.4.1.2). Catalysed by acetyl-CoA carboxylase, biotin carboxylase subunit: EKO11_0469; acetyl-CoA carboxylase carboxyl transferase subunit alpha: EKO11_3733; acetyl-CoA carboxylase carboxyl transferase subunit beta: EKO11_1449; acetyl-CoA carboxylase biotin carboxyl carrier protein: EKO11_0470.
- 3-Hydroxypropionyl-CoA <=> Propenoyl-CoA. 3-Hydroxypropionyl-CoA <=> Propenoyl-CoA + H2O (R03045, EC 4.2.1.17). Catalysed by enoyl-CoA hydratase: EKO11_2420; 3-hydroxyacyl-CoA dehydrogenase / enoyl-CoA hydratase / 3-hydroxybutyryl-CoA epimerase: EKO11_1425; 3-hydroxyacyl-CoA dehydrogenase / enoyl-CoA hydratase / 3-hydroxybutyryl-CoA epimerase / enoyl-CoA isomerase: EKO11_4513.
- Propenoyl-CoA <=> Propanoyl-CoA. Propanoyl-CoA + NADP+ <=> Propenoyl-CoA + NADPH + H+ (R00919, EC 1.3.1.-). Catalysed by acrylyl-CoA reductase (NADPH): EKO11_0472.
- (R)-Methylmalonyl-CoA <=> Succinyl-CoA (R00833, EC 5.4.99.2). Catalysed by methylmalonyl-CoA mutase: EKO11_0815.
- 2-Hydroxymuconate <=> gamma-Oxalocrotonate (R03966, EC 5.3.2.6). Catalysed by 4-oxalocrotonate tautomerase: EKO11_2359.
- 2-Hydroxy-5-methyl-cis,cis-muconate <=> 2-Oxo-5-methyl-cis-muconate (R05389, EC 5.3.2.6). Catalysed by 4-oxalocrotonate tautomerase: EKO11_2359.
- Oxaloacetate + Acetyl-CoA <=> Citrate. Citrate + CoA <=> Acetyl-CoA + H2O + Oxaloacetate (R00351, EC 2.3.3.1, 2.3.3.5). Catalysed by citrate synthase: EKO11_3159; 2-methylcitrate synthase: EKO11_3509.
- Isocitrate <=> Oxalosuccinate. Isocitrate + NADP+ <=> Oxalosuccinate + NADPH + H+ (R01899, EC 1.1.1.42). Catalysed by isocitrate dehydrogenase: EKO11_2698.
- Oxalosuccinate <=> 2-Oxoglutarate. Oxalosuccinate <=> 2-Oxoglutarate + CO2 (R00268, EC 1.1.1.42). Catalysed by isocitrate dehydrogenase: EKO11_2698.
- 2-Oxoglutarate <=> L-Glutamate. L-Glutamate + NADP+ + H2O <=> 2-Oxoglutarate + Ammonia + NADPH + H+ (R00248, EC 1.4.1.13, 1.4.1.4). Catalysed by glutamate dehydrogenase (NADP+): EKO11_2014; glutamate synthase (NADPH) large chain: EKO11_0506; glutamate synthase (NADPH) small chain: EKO11_0505.
- L-Lysine <=> D-Lysine (R00460, EC 5.1.1.10). Catalysed by amino-acid racemase: EKO11_0900.
- 2-Oxoadipate <=> (R)-2-Hydroxyglutarate. 2-Oxoadipate + Oxygen <=> (R)-2-Hydroxyglutarate + CO2 (R13011, EC 1.13.11.93). Catalysed by 2-oxoadipate dioxygenase/decarboxylase: EKO11_2396.
- (R)-2-Hydroxyglutarate <=> 2-Oxoglutarate (R13036, EC 1.1.-.-). Catalysed by (R)-2-hydroxyglutarate dehydrogenase: EKO11_2088.
- Glycine <=> L-Serine. 5,10-Methylenetetrahydrofolate + Glycine + H2O <=> Tetrahydrofolate + L-Serine (R00945, EC 2.1.2.1). Catalysed by glycine hydroxymethyltransferase: EKO11_1182.
- Hydroxypyruvate <=> D-Glycerate. D-Glycerate + NAD+ <=> Hydroxypyruvate + NADH + H+ (R01388, EC 1.1.1.81). Catalysed by glyoxylate/hydroxypyruvate/2-ketogluconate reductase: EKO11_0175; glyoxylate/hydroxypyruvate reductase: EKO11_2800.
- D-Glycerate <=> 2-Phospho-D-glycerate. D-Glycerate + ATP <=> 2-Phospho-D-glycerate + ADP (R08572, EC 2.7.1.165). Catalysed by glycerate 2-kinase: EKO11_0595, EKO11_3333.
- 2-Phospho-D-glycerate <=> Phosphoenolpyruvate. 2-Phospho-D-glycerate <=> Phosphoenolpyruvate + H2O (R00658, EC 4.2.1.11). Catalysed by enolase 1/2/3: EKO11_0989.
- Acetate <=> Acetyl-CoA. ATP + Acetate + CoA <=> AMP + Diphosphate + Acetyl-CoA (R00235, EC 6.2.1.1). Catalysed by acetyl-CoA synthetase: EKO11_4251.
- CO2 <=> Formate. CO2 + Hydrogen <=> Formate (R12754, EC 1.17.98.5). Catalysed by formate dehydrogenase (hydrogenase) / hydrogen-dependent carbon dioxide reductase: EKO11_4240.
- 10-Formyltetrahydrofolate <=> 5,10-Methenyltetrahydrofolate. 5,10-Methenyltetrahydrofolate + H2O <=> 10-Formyltetrahydrofolate + H+ (R01655, EC 3.5.4.9). Catalysed by methylenetetrahydrofolate dehydrogenase (NADP+) / methenyltetrahydrofolate cyclohydrolase: EKO11_3318.
- 5,10-Methenyltetrahydrofolate <=> 5,10-Methylenetetrahydrofolate. 5,10-Methylenetetrahydrofolate + NADP+ <=> 5,10-Methenyltetrahydrofolate + NADPH (R01220, EC 1.5.1.5). Catalysed by methylenetetrahydrofolate dehydrogenase (NADP+) / methenyltetrahydrofolate cyclohydrolase: EKO11_3318.
- 5,10-Methylenetetrahydrofolate <=> 5-Methyltetrahydrofolate. 5-Methyltetrahydrofolate + NAD+ <=> 5,10-Methylenetetrahydrofolate + NADH + H+ (R07168, EC 1.5.1.54). Catalysed by methylenetetrahydrofolate reductase (NADH): EKO11_4370.
- (2R)-3-Sulfolactate <=> 3-Sulfopyruvate. (2R)-3-Sulfolactate + NAD+ <=> 3-Sulfopyruvate + NADH + H+ (R07136, EC 1.1.1.37). Catalysed by malate dehydrogenase: EKO11_0488.
- D-Galactonate <=> 2-Dehydro-3-deoxy-D-galactonate. D-Galactonate <=> 2-Dehydro-3-deoxy-D-galactonate + H2O (R03033, EC 4.2.1.6). Catalysed by galactonate dehydratase: EKO11_0011.
- L-Aspartate <=> 4-Phospho-L-aspartate. ATP + L-Aspartate <=> ADP + 4-Phospho-L-aspartate (R00480, EC 2.7.2.4). Catalysed by aspartate kinase: EKO11_4298; bifunctional aspartokinase / homoserine dehydrogenase 1: EKO11_3910; bifunctional aspartokinase / homoserine dehydrogenase 2: EKO11_4371.
- 4-Phospho-L-aspartate <=> L-Aspartate 4-semialdehyde. L-Aspartate 4-semialdehyde + Orthophosphate + NADP+ <=> 4-Phospho-L-aspartate + NADPH + H+ (R02291, EC 1.2.1.11). Catalysed by aspartate-semialdehyde dehydrogenase: EKO11_0308.
- D-Fructose 6-phosphate <=> D-Fructose 1,6-bisphosphate. ATP + D-Fructose 6-phosphate <=> ADP + D-Fructose 1,6-bisphosphate (R00756, EC 2.7.1.11). Catalysed by 6-phosphofructokinase 1: EKO11_4399; 6-phosphofructokinase 2: EKO11_2053.
- 6-Phospho-D-gluconate <=> 2-Dehydro-3-deoxy-6-phospho-D-gluconate. 6-Phospho-D-gluconate <=> 2-Dehydro-3-deoxy-6-phospho-D-gluconate + H2O (R02036, EC 4.2.1.12). Catalysed by phosphogluconate dehydratase: EKO11_1919.
- Oxaloacetate <=> Phosphoenolpyruvate. ATP + Oxaloacetate <=> ADP + Phosphoenolpyruvate + CO2 (R00341, EC 4.1.1.49). Catalysed by phosphoenolpyruvate carboxykinase (ATP): EKO11_0342.
- (S)-Malate <=> Pyruvate + CO2. (S)-Malate + NADP+ <=> Pyruvate + CO2 + NADPH + H+ (R00216, EC 1.1.1.40). Catalysed by malate dehydrogenase (oxaloacetate-decarboxylating)(NADP+): EKO11_1275.
- Acetaldehyde <=> Acetate. Acetaldehyde + NADP+ + H2O <=> Acetate + NADPH + H+ (R00711, EC 1.2.1.-). Catalysed by aldehyde dehydrogenase: EKO11_0137.
- Ethylene glycol <=> Glycolaldehyde. Ethylene glycol + NAD+ <=> Glycolaldehyde + NADH + H+ (R01781, EC 1.1.1.77). Catalysed by lactaldehyde reductase: EKO11_0969.
- Glycolaldehyde <=> Glycolate. Glycolaldehyde + NAD+ + H2O <=> Glycolate + NADH + H+ (R01333, EC 1.2.1.21). Catalysed by lactaldehyde dehydrogenase / glycolaldehyde dehydrogenase: EKO11_2403.
- Glycolate <=> Glyoxylate. Glycolate + NADP+ <=> Glyoxylate + NADPH + H+ (R00465, EC 1.1.1.79). Catalysed by glyoxylate/hydroxypyruvate/2-ketogluconate reductase: EKO11_0175; glyoxylate/hydroxypyruvate reductase: EKO11_2800.
- Glycolate <=> Glyoxylate. Glycolate + Oxygen <=> Glyoxylate + Hydrogen peroxide (R00475, EC 1.1.3.15). Catalysed by glycolate dehydrogenase FAD-linked subunit: EKO11_0741; glycolate dehydrogenase FAD-binding subunit: EKO11_0742; glycolate dehydrogenase iron-sulfur subunit: EKO11_0743.
- Glycolate <=> Glyoxylate. Glycolate + Acceptor <=> Glyoxylate + Reduced acceptor (R00476, EC 1.1.99.14). Catalysed by glycolate dehydrogenase FAD-linked subunit: EKO11_0741; glycolate dehydrogenase FAD-binding subunit: EKO11_0742; glycolate dehydrogenase iron-sulfur subunit: EKO11_0743.
- Succinate + 2-Hydroxy-2,4-pentadienoate <=> 2-Hydroxy-6-oxonona-2,4-diene-1,9-dioate. 2-Hydroxy-2,4-pentadienoate + Succinate <=> 2-Hydroxy-6-oxonona-2,4-diene-1,9-dioate + H2O (R02603, EC 3.7.1.14). Catalysed by 2-hydroxy-6-oxonona-2,4-dienedioate hydrolase: EKO11_3493.
- (S)-Malate <=> Glyoxylate. (S)-Malate + CoA <=> Acetyl-CoA + H2O + Glyoxylate (R00472, EC 2.3.3.9). Catalysed by malate synthase: EKO11_0745, EKO11_4311.
- Pyruvate <=> Phosphoenolpyruvate. ATP + Pyruvate <=> ADP + Phosphoenolpyruvate (R00200, EC 2.7.1.40). Catalysed by pyruvate kinase: EKO11_1915, EKO11_2099.
- Pyruvate <=> Acetyl-CoA. Pyruvate + CoA + NAD+ <=> Acetyl-CoA + CO2 + NADH + H+ (R00209, EC 1.2.1.104). Catalysed by pyruvate dehydrogenase E1 component: EKO11_3802; dihydrolipoyl dehydrogenase: EKO11_3800; pyruvate dehydrogenase E2 component (dihydrolipoyllysine-residue acetyltransferase): EKO11_3801.

This pathway is Microbial metabolism in diverse environments - eko.
KEGG pathway eko01120
Class: Pathway map
